1_BLASTP (AuReMe/MeneVal): Pyrimidine metabolism
Organism: an organism or community that the file does not name
10 reactions and 8 genes.
The model file names no subsystems; reactions are grouped by the subsystem or pathway that their identifiers have in BiGG, VMH, KEGG or MetaCyc, so a group may be only a fragment of its pathway.

1. Uridine kinase
   GTP + cytidine -> CMP + GDP + H+  (cytosol)
   Genes: c2593

2. 5,6-Dihydrouracil:NAD+ oxidoreductase
   5,6-dihydrouracil + NAD+ <-> NADH + uracil + H+  (cytosol)
   Genes: c0524

3. Putative conserved protein
   H2O + uridine 2'3'-cyclic monophosphate -> H+ + uridine 3'-monophosphate  (cytosol)
   Genes: (c4896) or (c5312)

4. Putative conserved protein
   H2O + cytidine 2',3'-cyclic monophosphate -> H+ + cytidine-3'-monophosphate  (cytosol)
   Genes: (c4896) or (c5312)

5. Cytosine deaminase
   5-methylcytosine + H2O + H+ -> ammonium + thymine  (cytosol)
   Genes: c0456

6. 5,6-Dihydrothymine:NAD+ oxidoreductase
   NAD+ + 5,6-dihydrothymine <-> NADH + thymine + H+  (cytosol)
   Genes: c0524

7. GTP:uridine 5'-phosphotransferase
   GTP + uridine -> UMP + GDP + H+  (cytosol)
   Genes: c2593

8. UTP diphosphohydrolase
   H2O + UTP -> phosphate + H+ + UDP  (cytosol)
   Genes: c3540

9. Deoxycytidine triphosphate deaminase
   CTP + H+ + H2O -> ammonium + UTP  (cytosol)
   Genes: c2592

10. CTP synthase
   UTP + ammonium + ATP -> phosphate + CTP + ADP + 2 H+  (cytosol)
   Genes: c3345

Genes: c2593, c0524, c3540, c4896, c5312, c2592, c0456, c3345